One subsystem of AGORA2 Salmonella enterica subsp enterica serovar Agona str SL483, a genome-scale metabolic model of Salmonella enterica subsp enterica serovar Agona str SL483, version 2.01: 29 reactions and 36 genes.

- 5 Methyltetrahydropteroyltri L glutamate + S-Adenosyl-L-homocysteine + H+ <-> S-Adenosyl-L-methionine + Tetrahydropteroyltri L glutamate in the cytosol. Methyltransferase (EC 2.1.1.-), encoded by SEAG_RS20045 or WP_000154181.1.
- 3 S-Adenosyl-L-methionine <-> 3 5-Methylthioadenosine + 4 H+ + Nicotianamine in the cytosol. S-adenosyl-L-methionine:S-adenosyl-L-methionine 3-amino-3-carboxypropyltransferase, encoded by WP_001537831.1 or SEAG_RS12425.
- S-Adenosyl-L-homocysteine + H2O <-> Adenosine + L-homocysteine in the cytosol. Adenosylhomocysteinase (EC 3.3.1.1), encoded by WP_001007164.1.
- L-homocysteine + L-serine -> L-cystathionine + H2O in the cytosol. Cystathionine Beta-Synthase (EC 4.2.1.22), encoded by 454166.8.2517_5.peg or 454166.8.2528_7.peg.
- L-cystathionine + H2O -> L-homocysteine + Ammonium + Pyruvate in the cytosol. cystathionine b-lyase (EC 4.4.1.8), encoded by SEAG_RS15970 or WP_000130270.1.
- 5-Methyltetrahydrofolate + L-homocysteine -> H+ + L-methionine + 5,6,7,8-Tetrahydrofolate in the cytosol. Methionine Synthase (EC 2.1.1.13), encoded by 454166.8.4286.peg.
- ATP + H2O + L-methionine -> S-Adenosyl-L-methionine + phosphate + Diphosphate in the cytosol. Methionine Adenosyltransferase (EC 2.5.1.6), encoded by SEAG_RS15575.
- H2O + L-methionine -> 2-Oxobutanoate + Methanethiol + Ammonium in the cytosol. methionine g lyase (EC 4.4.1.11), encoded by SEAG_RS05795.
- H2O + O-Succinyl-L-homoserine <-> 2-Oxobutanoate + H+ + Ammonium + Succinate in the cytosol. O-succinylhomoserine lyase (elimination), reversible (EC 4.2.99.9), encoded by WP_000197213.1 or SEAG_RS20745.
- L-cysteine + O-Succinyl-L-homoserine <-> L-cystathionine + H+ + Succinate in the cytosol. O-succinylhomoserine lyase reversible (EC 4.2.99.9), encoded by WP_000197213.1 or SEAG_RS20745.
- L-methionine <-> 2-Aminobut-2-enoate + Methanethiol in the cytosol. L-methionine methanethiol-lyase, encoded by SEAG_RS05795.
- L-Methionine Sulfoxide + Reduced thioredoxin <-> H2O + L-methionine + Oxidized thioredoxin in the cytosol. L-methionine-S-oxide reductase, reversible (EC 1.8.4.13, 1.8.4.14), encoded by SEAG_RS22365.
- O-Acetyl-L-serine + Reduced thioredoxin + thiosulfate(2-) <-> Acetate + L-cysteine + H+ + Sulfite + Oxidized thioredoxin in the cytosol. cysteine synthase (Thiosulfate) (EC 2.5.1.47), encoded by WP_001537831.1 or SEAG_RS12425.
- L-cysteine + H2O -> Hydrogen sulfide + Ammonium + Pyruvate in the cytosol. Cysteine Desulfhydrase (EC 4.4.1.1), encoded by SEAG_RS15970 or WP_000130270.1.
- O-Acetyl-L-serine + Hydrogen sulfide -> Acetate + L-cysteine + H+ in the cytosol. cysteine synthase (EC 2.5.1.47), encoded by 454166.8.2517_5.peg or 454166.8.2528_7.peg.
- 2-Oxoglutarate + L-cysteine <-> L-glutamate + 3-mercaptopyruvate in the cytosol. Cysteine Transaminase (EC 2.6.1.1, 2.6.1.3), encoded by WP_000612080.1.
- 2-keto-4-methylthiobutyrate + L-glutamate -> 2-Oxoglutarate + L-methionine in the cytosol. 2-keto-4-methylthiobutyrate transamination (EC 2.6.1.5, 2.6.1.57), encoded by SEAG_RS03275.
- 3-mercaptopyruvate + Sulfite -> Pyruvate + thiosulfate(2-) in the cytosol. 3-Mercaptopyruvate:Cyanide Sulfurtransferase (EC 2.8.1.2), encoded by SEAG_RS04190 or WP_000090724.1.
- 3-Sulfolactate <-> H+ + Pyruvate + Sulfite in the cytosol. 3-sulfolactate bisulfite-lyase, encoded by WP_001237787.1 or SEAG_RS08455.
- 3-Mercaptolactate + NAD+ <-> H+ + 3-mercaptopyruvate + NADH in the cytosol. 3-Mercaptolactate:NAD+ Oxidoreductase (EC 1.1.1.27), encoded by SEAG_RS18680.
- hydrogen cyanide + 3-mercaptopyruvate -> H+ + Pyruvate + thiocyanate in the cytosol. 3-Mercaptopyruvate Sulfurtransferase (EC 2.8.1.2), encoded by WP_000090724.1 or SEAG_RS04190.
- O-Acetyl-L-homoserine + L-cysteine -> Acetate + L-cystathionine + H+ in the cytosol. O-Acetyl-L-homoserine succinate-lyase (adding cysteine) (EC 2.5.1.48), encoded by 454166.8.4217.peg.
- 5 Methyltetrahydropteroyltri L glutamate + L-homocysteine -> L-methionine + Tetrahydropteroyltri L glutamate in the cytosol. 5 methyltetrahydropteroyltriglutamate homocysteine S methyltransferase (EC 2.1.1.14), encoded by 454166.8.4074_18.peg.
- S-Adenosyl-L-homocysteine + H2O <-> Adenine + S-Ribosyl-L-homocysteine in the cytosol. S-adenosylhomocysteine nucleosidase reversible (EC 3.2.2.9), encoded by SEAG_RS01415 and SEAG_RS01415.
- S-Ribosyl-L-homocysteine -> 4,5-dihydroxy-2,3-pentanedione + L-homocysteine in the cytosol. S-ribosylhomocysteine cleavage enzyme (EC 4.4.1.21), encoded by SEAG_RS14125 or WP_001130194.1.
- L-homoserine + Succinyl-CoA -> CoA + O-Succinyl-L-homoserine in the cytosol. homoserine O-succinyltransferase (EC 2.3.1.46), encoded by 454166.8.4279.peg.
- Phosphoadenosine phosphosulfate + Reduced thioredoxin -> 2 H+ + adenosine 3,5-bismonophosphate(4-) + Sulfite + Oxidized thioredoxin in the cytosol. RE3009C, encoded by (SEAG_RS14800 and unknown gene) or WP_000534685.1.
- Acetyl-CoA + L-serine -> O-Acetyl-L-serine + CoA in the cytosol. Serine acetyltransferase (EC 2.3.1.30), encoded by 454166.8.3807_1.peg.
- L-serine -> Ammonium + Pyruvate in the cytosol. L-Serine Ammonia-Lyase Ec:4.3.1.17, encoded by WP_000622082.1 or ((SEAG_RS14970 or SEAG_RS06425 or SEAG_RS11305 or SEAG_RS16400) and (SEAG_RS06425 or SEAG_RS14970 or SEAG_RS16400 or SEAG_RS11305)).

Subsystem: Methionine and cysteine metabolism